Pentose phosphate pathway in Alistipes indistinctus YIT 12060
Subsystem of AGORA 1.03 Alistipes indistinctus YIT 12060, a genome-scale metabolic model of Alistipes indistinctus YIT 12060. It holds 21 reactions and 22 genes.

1. Deoxyribokinase, EC 2.7.1.15
   ATP + 2-deoxy-D-ribose -> 2-deoxy-D-ribose 5-phosphate(2-) + ADP + H+  (cytosol)
   Genes: g.27472.CDS.196

2. 2-Deoxy-D-ribose-5-phosphate acetaldehyde-lyase
   2-deoxy-D-ribose 5-phosphate(2-) <-> acetaldehyde + Glyceraldehyde 3-phosphate  (cytosol)
   Genes: g.27472.CDS.924

3. 2-dehydro-3-deoxy-D-gluconate-6-phosphate
   2-Dehydro-3-deoxy-D-gluconate 6-phosphate <-> Glyceraldehyde 3-phosphate + pyruvate  (cytosol)
   Genes: 742725.3.peg.967

4. Transaldolase, EC 2.2.1.2
   Glyceraldehyde 3-phosphate + Sedoheptulose 7-phosphate <-> D-Erythrose 4-phosphate + D-Fructose 6-phosphate  (cytosol)
   Genes: 742725.3.peg.1942

5. Sedoheptulose 1,7-bisphosphate D-glyceraldehyde-3-phosphate-lyase, EC 4.1.2, 4.1.2.13
   Sedoheptulose 1,7-bisphosphate <-> Dihydroxyacetone phosphate + D-Erythrose 4-phosphate  (cytosol)
   Genes: g.27472.CDS.1148 or g.27472.CDS.260

6. Transketolase, EC 2.2.1.1
   D-Erythrose 4-phosphate + D-xylulose 5-phosphate(2-) <-> D-Fructose 6-phosphate + Glyceraldehyde 3-phosphate  (cytosol)
   Genes: 742725.3.peg.526

7. Transketolase, EC 2.2.1.1
   alpha-D-Ribose 5-phosphate + D-xylulose 5-phosphate(2-) <-> Glyceraldehyde 3-phosphate + Sedoheptulose 7-phosphate  (cytosol)
   Genes: 742725.3.peg.526

8. ATPSedoheptulose 7-phosphate 1-phosphotransferase, EC 2.7.1, 2.7.1.11
   ATP + Sedoheptulose 7-phosphate -> ADP + H+ + Sedoheptulose 1,7-bisphosphate  (cytosol)
   Genes: (g.27472.CDS.980 or g.27472.CDS.1893) or g.27472.CDS.40

9. D-Glucono-1,5-lactone lactonohydrolase
   Gluconolactone + H2O <-> D-gluconate + H+  (cytosol)
   Genes: 742725.3.peg.468

10. beta-D-Glucose-6-phosphateNADP+ 1-oxoreductase, EC 1.1.1.363, 1.1.1.49
   beta-D-glucose 6-phosphate + NADP+ <-> 6-phospho-D-glucono-1,5-lactone + H+ + NADPH  (cytosol)
   Genes: 742725.3.peg.1847

11. Glucose 6-Phosphate Dehydrogenase, EC 1.1.1.363, 1.1.1.49
   D-Glucose 6-phosphate + NADP+ <-> 6-phospho-D-glucono-1,5-lactone + H+ + NADPH  (cytosol)
   Genes: 742725.3.peg.1847

12. 6-Phosphogluconolactonase, EC 3.1.1.31
   6-phospho-D-glucono-1,5-lactone + H2O -> 6-Phospho-D-gluconate + H+  (cytosol)
   Genes: 742725.3.peg.1846

13. Phosphogluconate Dehydrogenase, EC 1.1.1.351, 1.1.1.44
   6-Phospho-D-gluconate + NADP+ -> CO2 + NADPH + D-ribulose 5-phosphate(2-)  (cytosol)
   Genes: 742725.3.peg.1848

14. Ribulose 5-Phosphate 3-Epimerase, EC 5.1.3.1
   D-ribulose 5-phosphate(2-) <-> D-xylulose 5-phosphate(2-)  (cytosol)
   Genes: g.27472.CDS.1098 or g.27472.CDS.2345

15. Ribose-5-Phosphate Isomerase, EC 5.3.1.6
   alpha-D-Ribose 5-phosphate <-> D-ribulose 5-phosphate(2-)  (cytosol)
   Genes: 742725.3.peg.412

16. phosphogluconate dehydrogenase, NAD-dependent
   6-Phospho-D-gluconate + NAD+ -> CO2 + NADH + D-ribulose 5-phosphate(2-)  (cytosol)
   Genes: g.27472.CDS.1262

17. Phosphopentomutase, EC 5.4.2, 5.4.2.2, 5.4.2.7
   alpha-D-Ribose 1-phosphate <-> alpha-D-Ribose 5-phosphate  (cytosol)
   Genes: g.27472.CDS.2164 or g.27472.CDS.2233

18. Phosphoribosylpyrophosphate Synthetase, EC 2.7.6.1
   ATP + alpha-D-Ribose 5-phosphate <-> AMP + H+ + 5-Phospho-alpha-D-ribose 1-diphosphate  (cytosol)
   Genes: g.27472.CDS.336

19. Ribokinase, EC 2.7.1.15
   ATP + D-ribose -> ADP + H+ + alpha-D-Ribose 5-phosphate  (cytosol)
   Genes: g.27472.CDS.196

20. L-ribulokinase (L-ribulose), EC 2.7.1.16
   ATP + L-Ribulose -> ADP + H+ + L-Ribulose 5-phosphate  (cytosol)

21. Xylulokinase, EC 2.7.1.17
   ATP + D-xylulose -> ADP + H+ + D-xylulose 5-phosphate(2-)  (cytosol)
   Genes: g.27472.CDS.1411

Genes: g.27472.CDS.196, g.27472.CDS.924, 742725.3.peg.967, g.27472.CDS.1148, g.27472.CDS.260, 742725.3.peg.468, 742725.3.peg.1847, 742725.3.peg.1848, g.27472.CDS.1262, g.27472.CDS.980, g.27472.CDS.1893, g.27472.CDS.40, 742725.3.peg.1846, g.27472.CDS.2164, g.27472.CDS.2233, g.27472.CDS.336, g.27472.CDS.1098, g.27472.CDS.2345, 742725.3.peg.412, 742725.3.peg.1942, 742725.3.peg.526, g.27472.CDS.1411